One subsystem of SRR9205796.asm1 (Gibbons-Lab/2021_microbiome_course_data), a genome-scale metabolic model of an organism or community that the file does not name: 3 reactions and 4 genes.
The model file names no subsystems; reactions are grouped by the subsystem or pathway that their identifiers have in BiGG, VMH, KEGG or MetaCyc, so a group may be only a fragment of its pathway.

1. FNRR3
   Oxidized ferredoxin + Hydrogen => Reduced ferredoxin + 2 H+  (cytosol)
   Genes: k141_57_141 or k141_89_28

2. NADH dehydrogenase (ubiquinone-8 & 3.5 protons), EC 1.6.5.3
   4.5 H+ [cytosol] + Nicotinamide adenine dinucleotide - reduced [cytosol] + Ubiquinone-8 [cytosol] => 3.5 H+ [extracellular space] + Nicotinamide adenine dinucleotide [cytosol] + Ubiquinol-8 [cytosol]
   Genes: k141_57_140 and k141_57_141 and k141_57_142

3. Succinyl-coA reductase (NADPH), EC 1.2.1.76
   H+ + Nicotinamide adenine dinucleotide phosphate - reduced + Succinyl-CoA <=> Coenzyme A + Nicotinamide adenine dinucleotide phosphate + Succinic semialdehyde  (cytosol)

Genes: k141_57_141, k141_89_28, k141_57_140, k141_57_142

Subsystem: Oxidoreduction of electron transfer metabolites